One subsystem of AGORA2 Enterococcus faecium UAA715, a genome-scale metabolic model of Enterococcus faecium UAA715, version 2.01: 4 reactions and 4 genes.

reaction | equation | compartment | EC | gene rule | PMID
Adenine Phosphoribosyltransferase | Adenine + 5-Phospho-alpha-D-ribose 1-diphosphate → AMP + Diphosphate | cytosol | 2.4.2.7, 2.4.2.8 | SIY_RS07375 | -
Guanine Phosphoribosyltransferase | Guanine + 5-Phospho-alpha-D-ribose 1-diphosphate → GMP + Diphosphate | cytosol | 2.4.2.22, 2.4.2.7, 2.4.2.8 | SIY_RS16185 | -
Hypoxanthine Phosphoribosyltransferase (Hypoxanthine) | Hypoxanthine + 5-Phospho-alpha-D-ribose 1-diphosphate → IMP + Diphosphate | cytosol | 2.4.2.8 | SIY_RS16185 | -
uracil phosphoribosyltransferase | 5-Phospho-alpha-D-ribose 1-diphosphate + uracil → Diphosphate + UMP | cytosol | 2.4.2.9 | SIY_RS07170 and (SIY_RS06240 or SIY_RS07170) | -

Subsystem: Nucleotide salvage pathway